Path2Models BMID000000140899: Phenylalanine metabolism
Organism: Streptococcus suis (strain SC84)
13 reactions and 8 genes.
The model assigns no subsystems; reactions are grouped by the KEGG pathway of their KEGG reaction, so a group may be only a fragment of its pathway. Arrows are two-way because the pipeline did not curate directions.

1. L-Phenylalanine:2-oxoglutarate aminotransferase (MNXR32168_i), EC 2.6.1.1, 2.6.1.24, 2.6.1.42, 2.6.1.5, 2.6.1.57, 2.6.1.58, 2.6.1.60, 2.6.1.7, 2.6.1.9
   2-oxoglutarate + L-phenylalanine ⇌ keto-phenylpyruvate + L-glutamate  (intracellular)
   Genes: SSUSC84_0728 or MetaCyc_GJFC_41_MONOMER or MetaCyc_GJFC_607_MONOMER

2. L-phenylalanine:NAD+ oxidoreductase (deaminating) (MNXR7121_i), EC 1.4.1.20, 1.4.1.9
   H2O + NAD(+) + L-phenylalanine ⇌ H(+) + NADH(2-) + NH4(+) + keto-phenylpyruvate  (intracellular)
   Genes: SSUSC84_0728

3. acetaldehyde:NAD+ oxidoreductase (CoA-acetylating) (MNXR353_i), EC 1.2.1.10
   H(+) + NADH(2-) + acetyl-CoA(4-) ⇌ CoA + acetaldehyde + NAD(+)  (intracellular)
   Genes: SSUSC84_0250 or MetaCyc_GJFC_288_MONOMER

4. (S)-3-hydroxyacyl-CoA:NAD+ oxidoreductase (MNXR60328_i), EC 1.1.1.157, 1.1.1.35
   H(+) + NADH(2-) + 3-oxoadipyl-CoA(5-) ⇌ 3-hydroxyadipyl-CoA + NAD(+)  (intracellular)

5. Phenylethylalcohol:NAD+ oxidoreductase (MNXR15084_i), EC 1.1.1.1, 1.1.1.90
   H(+) + NADH(2-) + phenylacetaldehyde ⇌ 2-phenylethanol + NAD(+)  (intracellular)
   Genes: MetaCyc_GJFC_287_MONOMER or MetaCyc_GJFC_288_MONOMER

6. 2-phenylacetamide amidohydrolase (MNXR706_i), EC 3.5.1.4
   H(+) + H2O + 2-phenylacetamide ⇌ H(+) + NH4(+) + phenylacetate  (intracellular)
   Genes: SSUSC84_0272

7. L-Phenylalanine:oxygen oxidoreductase (deaminating) (MNXR10200_i), EC 1.4.3.2
   H2O + dioxygen + L-phenylalanine ⇌ NH4(+) + keto-phenylpyruvate + hydrogen peroxide  (intracellular)
   Genes: SSUSC84_0728

8. L-phenylalanine:pyruvate aminotransferase (MNXR8072_i), EC 2.6.1.58
   pyruvate + L-phenylalanine ⇌ keto-phenylpyruvate + L-alanine zwitterion  (intracellular)
   Genes: SSUSC84_0728

9. Phenylacetate:CoA ligase (MNXR4073_i), EC 6.2.1.-, 6.2.1.30
   diphosphate(3-) + AMP + phenylacetyl-CoA(4-) ⇌ CoA + ATP + phenylacetate  (intracellular)

10. 2-oxepin-2(3H)-ylideneacetyl-CoA hydrolyase (MNXR61239_i), EC 3.7.1.16
   H2O + oxepin-CoA ⇌ 3-oxo-5,6-dehydrosuberyl-CoA semialdehyde  (intracellular)

11. 3-oxo-5,6-dehydrosuberyl-CoA semialdehyde:NADP+ oxidoreductase (MNXR61234_i), EC 1.17.1.7
   H2O + 3-oxo-5,6-dehydrosuberyl-CoA semialdehyde + NADP(+) ⇌ 2 H(+) + 3-oxo-5,6-dehydrosuberyl-CoA + NADPH  (intracellular)

12. 2-(1,2-epoxy-1,2-dihydrophenyl)acetyl-CoA isomerase (MNXR19039_i), EC 5.3.3.18
   oxepin-CoA ⇌ 2-(1,2-epoxy-1,2-dihydrophenyl)acetyl-CoA  (intracellular)
   Genes: MetaCyc_GJFC_1708_MONOMER

13. phenylacetyl-CoA:oxygen oxidoreductase (1,2-epoxidizing) (MNXR19040_i), EC 1.14.13.149
   H2O + 2-(1,2-epoxy-1,2-dihydrophenyl)acetyl-CoA + NADP(+) ⇌ H(+) + dioxygen + phenylacetyl-CoA(4-) + NADPH  (intracellular)